SRR9274623.asm1 (Gibbons-Lab/2021_microbiome_course_data): Nucleotide Metabolism
Organism: an organism or community that the file does not name
13 reactions and 11 genes.
The model file names no subsystems; reactions are grouped by the subsystem or pathway that their identifiers have in BiGG, VMH, KEGG or MetaCyc, so a group may be only a fragment of its pathway.

- AMP + Inorganic triphosphate <-> ADP + Diphosphate in the cytosol. Adenylate kinase (Inorganic triphosphate) (EC 2.7.4.3), encoded by k141_18_45. MetaNetX MNXR95451.
- AMP + Inorganic triphosphate <-> ADP + Diphosphate in the cytosol. Adenylate kinase (Inorganic triphosphate), encoded by k141_18_45.
- 5-amino-1-(5-phospho-D-ribosyl)imidazole + ATP + Bicarbonate -> 5-amino-1-(5-phospho-D-ribosyl)imidazole-4-carboxylate + ADP + H+ + Phosphate in the cytosol. NCAIR synthetase and NCAIR mutase, encoded by k141_14_160 and k141_14_161.
- L-Aspartate + Carbamoyl phosphate -> N-Carbamoyl-L-aspartate + H+ + Phosphate in the cytosol. Aspartate carbamoyltransferase, encoded by k141_13_165.
- CMP + H2O + H+ -> Ammonium + UMP in the cytosol. CMP deaminase (EC 3.5.4.12), encoded by k141_14_261. MetaNetX MNXR96803.
- ATP + Ammonium + UTP -> ADP + CTP + 2 H+ + Phosphate in the cytosol. CTP synthase  NH3 (EC 6.3.4.2), encoded by k141_13_112. Rhea 16597, 16598; KEGG R00571; MetaNetX MNXR96944.
- (S)-Dihydroorotate + NAD+ -> H+ + NADH + Orotate in the cytosol. Dihydoorotic acid dehydrogenase NAD, encoded by k141_13_170.
- ATP + L-Glutamate + TRNA (Glu) -> AMP + L-Glutamyl-tRNA(Glu) + Diphosphate in the cytosol. Glutamyl-tRNA synthetase, encoded by k141_5_124.
- 5-Methylcytosine + H2O + H+ -> Ammonium + Thymine in the cytosol. 5-Methylcytosine aminohydrolase (EC 3.5.4.1), encoded by k141_36_46. Rhea 30759, 30760; KEGG R01411; MetaNetX MNXR101425.
- DTTP + NAD+ <-> DTDP + NADP+ + H+ in the cytosol. NAD kinase dTTP, encoded by k141_33_97.
- Inosine + Phosphate <-> Hypoxanthine + Alpha-D-Ribose 1-phosphate in the cytosol. Purine-nucleoside phosphorylase (Inosine), no gene assigned.
- Phosphate + Xanthosine <-> Alpha-D-Ribose 1-phosphate + Xanthine in the cytosol. Purine-nucleoside phosphorylase (Xanthosine), no gene assigned.
- Cytidine + ITP -> CMP + IDP + H+ in the cytosol. ITP cytidine 5'-phosphotransferase, encoded by k141_13_220.

Genes: k141_18_45, k141_14_160, k141_14_161, k141_13_165, k141_14_261, k141_13_112, k141_13_170, k141_5_124, k141_36_46, k141_33_97, k141_13_220